# Cardiolipin Biosynthesis CL(14:0/16:0/18:3(9Z,12Z,15Z)/20:4(5Z,8Z,11Z,14Z)) (SMP0096589, PW097612)

Organism: Drosophila melanogaster
Category: Metabolic

## Description
Cardiolipin (CL) is an important component of the inner mitochondrial membrane where it constitutes about 20% of the total lipid composition. It is essential for the optimal function of numerous enzymes that are involved in mitochondrial energy metabolism (Wikipedia). Cardiolipin biosynthesis occurs mainly in the mitochondria, but there also exists an alternative synthesis route for CDP-diacylglycerol that takes place in the endoplasmic reticulum. This second route may supplement this pathway. All membrane-localized enzymes are coloured dark green in the image. First, dihydroxyacetone phosphate (or glycerone phosphate) from glycolysis is used by the cytosolic enzyme glycerol-3-phosphate dehydrogenase [NAD(+)] to synthesize sn-glycerol 3-phosphate. Second, the mitochondrial outer membrane enzyme glycerol-3-phosphate acyltransferase esterifies an acyl-group to the sn-1 position of sn-glycerol 3-phosphate to form 1-acyl-sn-glycerol 3-phosphate (lysophosphatidic acid or LPA). Third, the enzyme 1-acyl-sn-glycerol-3-phosphate acyltransferase converts LPA into phosphatidic acid (PA or 1,2-diacyl-sn-glycerol 3-phosphate) by esterifying an acyl-group to the sn-2 position of the glycerol backbone. PA is then transferred to the inner mitochondrial membrane to continue cardiolipin synthesis. Fourth, magnesium-dependent phosphatidate cytidylyltransferase catalyzes the conversion of PA into CDP-diacylglycerol. Fifth, CDP-diacylglycerol--glycerol-3-phosphate 3-phosphatidyltransferase synthesizes phosphatidylglycerophosphate (PGP). Sixth, phosphatidylglycerophosphatase and protein-tyrosine phosphatase dephosphorylates PGP to form phosphatidylglycerol (PG). Last, cardiolipin synthase catalyzes the synthesis of cardiolipin by transferring a phosphatidyl group from a second CDP-diacylglycerol to PG. It requires a divalent metal cation cofactor.

## Steps
1. NADH + Dihydroxyacetone phosphate + Hydrogen Ion => NAD + Glycerol 3-phosphate; catalysed by Glycerol-3-phosphate dehydrogenase [NAD(+)], cytoplasmic (Gpdh)
2. Tetradecanoyl-CoA + Glycerol 3-phosphate => Coenzyme A + LPA(14:0/0:0); catalysed by BcDNA.GH07066 (mino)
3. Palmityl-CoA + LPA(14:0/0:0) => Coenzyme A + PA(14:0/16:0); catalysed by 1-acyl-sn-glycerol-3-phosphate acyltransferase (Agpat1)
4. Transport: PA(14:0/16:0) [Mitochondrial Outer Membrane] => PA(14:0/16:0) [Mitochondrial Inner Membrane]
5. Cytidine triphosphate + PA(14:0/16:0) => CDP-DG(14:0/16:0) + Pyrophosphate; catalysed by Phosphatidate cytidylyltransferase (CdsA-RA); EC 2.7.7.41
6. CDP-DG(14:0/16:0) + Glycerol 3-phosphate => PGP(14:0/16:0) + Cytidine monophosphate; catalysed by CDP-diacylglycerol--glycerol-3-phosphate 3-phosphatidyltransferase (PL D); EC 2.7.8.5
7. PGP(14:0/16:0) + Water => PG(14:0/16:0) + Phosphate; catalysed by Phosphatidylglycerophosphatase and protein-tyrosine phosphatase 1 (PTPMT1)
8. CDP-DG(18:3(9Z,12Z,15Z)/20:4(5Z,8Z,11Z,14Z)) + PG(14:0/16:0) => Cytidine monophosphate + CL(14:0/16:0/18:3(9Z,12Z,15Z)/20:4(5Z,8Z,11Z,14Z)); catalysed by Probable cardiolipin synthase (CMP-forming) (CLS)

## Linked pathways
Glycolysis via Dihydroxyacetone phosphate

## Proteins
Phosphatidate cytidylyltransferase (CdsA-RA, B6IDT4); BcDNA.GH07066 (mino, Q9Y137); 1-acyl-sn-glycerol-3-phosphate acyltransferase (Agpat1, Q9VYJ4); Glycerol-3-phosphate dehydrogenase [NAD(+)], cytoplasmic (Gpdh, Q9VML0); CDP-diacylglycerol--glycerol-3-phosphate 3-phosphatidyltransferase (PL D, Q9VE36); Phosphatidylglycerophosphatase and protein-tyrosine phosphatase 1 (PTPMT1, Q9VCI6); Probable cardiolipin synthase (CMP-forming) (CLS, Q9VBN4)

## Metabolites
CDP-DG(14:0/16:0); CDP-DG(18:3(9Z,12Z,15Z)/20:4(5Z,8Z,11Z,14Z)); CL(14:0/16:0/18:3(9Z,12Z,15Z)/20:4(5Z,8Z,11Z,14Z)); Coenzyme A; Cytidine monophosphate; Cytidine triphosphate; Dihydroxyacetone phosphate; Glycerol 3-phosphate; Hydrogen Ion; LPA(14:0/0:0); NAD; NADH; PA(14:0/16:0); PG(14:0/16:0); PGP(14:0/16:0); Palmityl-CoA; Phosphate; Pyrophosphate; Tetradecanoyl-CoA; Water

## References
PMID 21676256, PMID 22409430